A KEGG organism pathway
Organism: Cryobacterium sp. LW097 (Prokaryotes > Bacteria > Actinomycetota > Cryobacterium)
Derived from the reference map by orthology, which does not show that the pathway is active here.

[Reaction sequence 1]
(1) beta-D-Glucose 6-phosphate => D-Glucono-1,5-lactone 6-phosphate. beta-D-Glucose 6-phosphate + NADP+ <=> D-Glucono-1,5-lactone 6-phosphate + NADPH + H+ (R02736, EC 1.1.1.363, 1.1.1.49). Catalysed by glucose-6-phosphate 1-dehydrogenase: B7495_08810. Alternatively: beta-D-Glucose 6-phosphate + NAD+ <=> D-Glucono-1,5-lactone 6-phosphate + NADH + H+ (R10907, EC 1.1.1.363). Catalysed by glucose-6-phosphate 1-dehydrogenase: B7495_08810.
(2) D-Glucono-1,5-lactone 6-phosphate => 6-Phospho-D-gluconate. D-Glucono-1,5-lactone 6-phosphate + H2O <=> 6-Phospho-D-gluconate (R02035, EC 3.1.1.31). Catalysed by 6-phosphogluconolactonase: pgl (B7495_08820).
(3) 6-Phospho-D-gluconate => D-Ribulose 5-phosphate. 6-Phospho-D-gluconate + NADP+ <=> D-Ribulose 5-phosphate + CO2 + NADPH + H+ (R01528, EC 1.1.1.44). Catalysed by 6-phosphogluconate dehydrogenase: gnd (B7495_00015), B7495_11780. Alternatively: 6-Phospho-D-gluconate + NAD+ <=> D-Ribulose 5-phosphate + CO2 + NADH + H+ (R10221, EC 1.1.1.343). Catalysed by 6-phosphogluconate dehydrogenase: gnd, B7495_11780.
(4) D-Ribulose 5-phosphate <=> D-Xylulose 5-phosphate (R01529, EC 5.1.3.1). Catalysed by ribulose-phosphate 3-epimerase: rpe (B7495_08990).
(5) From the product of step 3: D-Ribulose 5-phosphate <=> D-Ribose 5-phosphate. D-Ribose 5-phosphate <=> D-Ribulose 5-phosphate (R01056, EC 5.3.1.6). Catalysed by ribose 5-phosphate isomerase B: B7495_09800.
(6) D-Ribose 5-phosphate + D-Xylulose 5-phosphate <=> Sedoheptulose 7-phosphate + D-Glyceraldehyde 3-phosphate. Sedoheptulose 7-phosphate + D-Glyceraldehyde 3-phosphate <=> D-Ribose 5-phosphate + D-Xylulose 5-phosphate (R01641, EC 2.2.1.1). Catalysed by transketolase: B7495_08795, tkt (B7495_12615).
(7) Sedoheptulose 7-phosphate + D-Glyceraldehyde 3-phosphate <=> D-Erythrose 4-phosphate + D-Fructose 6-phosphate (R08575, EC 2.2.1.2). Catalysed by transaldolase: tal (B7495_08800).
(8) D-Erythrose 4-phosphate + D-Xylulose 5-phosphate <=> D-Fructose 6-phosphate + D-Glyceraldehyde 3-phosphate. D-Fructose 6-phosphate + D-Glyceraldehyde 3-phosphate <=> D-Erythrose 4-phosphate + D-Xylulose 5-phosphate (R01067, EC 2.2.1.1). Catalysed by transketolase: B7495_08795, tkt.
(9) D-Fructose 6-phosphate <=> alpha-D-Glucose 6-phosphate. alpha-D-Glucose 6-phosphate <=> D-Fructose 6-phosphate (R13199, EC 5.3.1.9). Catalysed by glucose-6-phosphate isomerase: B7495_08805.
(10) alpha-D-Glucose 6-phosphate <=> beta-D-Glucose 6-phosphate (R02739, EC 5.3.1.9). Catalysed by glucose-6-phosphate isomerase: B7495_08805.

[Reaction sequence 2]
(1) alpha-D-Glucose => alpha-D-Glucose 6-phosphate. ATP + alpha-D-Glucose <=> ADP + alpha-D-Glucose 6-phosphate (R01786, EC 2.7.1.2). Catalysed by glucokinase: B7495_07625, B7495_16500. Alternatively: Polyphosphate + alpha-D-Glucose <=> Polyphosphate + alpha-D-Glucose 6-phosphate (R02189, EC 2.7.1.63). Catalysed by polyphosphate glucokinase: B7495_08255.
(2) alpha-D-Glucose 6-phosphate <=> D-Fructose 6-phosphate. Reaction R13199 (B7495_08805), as in step 9 of reaction sequence 1.
(3) D-Fructose 6-phosphate => D-Fructose 1,6-bisphosphate. ATP + D-Fructose 6-phosphate <=> ADP + D-Fructose 1,6-bisphosphate (R00756, EC 2.7.1.11). Catalysed by 6-phosphofructokinase 2: B7495_06740; ATP-dependent phosphofructokinase / diphosphate-dependent phosphofructokinase: B7495_05270.
(4) D-Fructose 1,6-bisphosphate <=> Glycerone phosphate + D-Glyceraldehyde 3-phosphate (R01068, EC 4.1.2.13). Catalysed by fructose-bisphosphate aldolase, class II: B7495_11560.
(5) Glycerone phosphate <=> D-Glyceraldehyde 3-phosphate. D-Glyceraldehyde 3-phosphate <=> Glycerone phosphate (R01015, EC 5.3.1.1). Catalysed by triosephosphate isomerase (TIM): B7495_08835.
(6) D-Glyceraldehyde 3-phosphate <=> 3-Phospho-D-glyceroyl phosphate. D-Glyceraldehyde 3-phosphate + Orthophosphate + NAD+ <=> 3-Phospho-D-glyceroyl phosphate + NADH + H+ (R01061, EC 1.2.1.12). Catalysed by glyceraldehyde 3-phosphate dehydrogenase (phosphorylating): gap (B7495_08845).
(7) 3-Phospho-D-glyceroyl phosphate <=> 3-Phospho-D-glycerate. ATP + 3-Phospho-D-glycerate <=> ADP + 3-Phospho-D-glyceroyl phosphate (R01512, EC 2.7.2.3). Catalysed by phosphoglycerate kinase: pgk (B7495_08840).
(8) 3-Phospho-D-glycerate <=> 2-Phospho-D-glycerate. 2-Phospho-D-glycerate <=> 3-Phospho-D-glycerate (R01518, EC 5.4.2.11). Catalysed by 2,3-bisphosphoglycerate-dependent phosphoglycerate mutase: B7495_13620, B7495_16360.
(9) 2-Phospho-D-glycerate <=> Phosphoenolpyruvate. 2-Phospho-D-glycerate <=> Phosphoenolpyruvate + H2O (R00658, EC 4.2.1.11). Catalysed by enolase 1/2/3: B7495_11735.
(10) Phosphoenolpyruvate => Pyruvate. ATP + Pyruvate <=> ADP + Phosphoenolpyruvate (R00200, EC 2.7.1.40). Catalysed by pyruvate kinase: pyk (B7495_08920).

[Reaction sequence 3]
(1) Acetyl-CoA + Oxaloacetate <=> Citrate. Citrate + CoA <=> Acetyl-CoA + H2O + Oxaloacetate (R00351, EC 2.3.3.1, 2.3.3.5). Catalysed by citrate synthase: B7495_05105; 2-methylcitrate synthase: B7495_03550.
(2) Citrate => Isocitrate. Citrate <=> cis-Aconitate + H2O (R01325, EC 4.2.1.3). Catalysed by aconitate hydratase A / 2-methylisocitrate dehydratase: acnA (B7495_09430). Then: Isocitrate <=> cis-Aconitate + H2O (R01900, EC 4.2.1.3). Catalysed by aconitate hydratase A / 2-methylisocitrate dehydratase: acnA. Alternatively: Citrate <=> Isocitrate (R01324, EC 4.2.1.3). Catalysed by aconitate hydratase A / 2-methylisocitrate dehydratase: acnA.
(3) Isocitrate => 2-Oxoglutarate. Isocitrate + NADP+ <=> Oxalosuccinate + NADPH + H+ (R01899, EC 1.1.1.42). Catalysed by isocitrate dehydrogenase: B7495_13880. Then: Oxalosuccinate <=> 2-Oxoglutarate + CO2 (R00268, EC 1.1.1.42). Catalysed by isocitrate dehydrogenase: B7495_13880. Alternatively: Isocitrate + NADP+ <=> 2-Oxoglutarate + CO2 + NADPH + H+ (R00267, EC 1.1.1.42). Catalysed by isocitrate dehydrogenase: B7495_13880.
(4) 2-Oxoglutarate + Enzyme N6-(lipoyl)lysine => [Dihydrolipoyllysine-residue succinyltransferase] S-succinyldihydrolipoyllysine. 2-Oxoglutarate + Thiamin diphosphate <=> 3-Carboxy-1-hydroxypropyl-ThPP + CO2 (R00621, EC 1.2.4.2). Catalysed by multifunctional 2-oxoglutarate metabolism enzyme: B7495_03420. Then: 3-Carboxy-1-hydroxypropyl-ThPP + Enzyme N6-(lipoyl)lysine <=> [Dihydrolipoyllysine-residue succinyltransferase] S-succinyldihydrolipoyllysine + Thiamin diphosphate (R03316, EC 1.2.4.2). Catalysed by multifunctional 2-oxoglutarate metabolism enzyme: B7495_03420. Alternatively: 2-Oxoglutarate + Enzyme N6-(lipoyl)lysine <=> [Dihydrolipoyllysine-residue succinyltransferase] S-succinyldihydrolipoyllysine + CO2 (R01700, EC 1.2.4.2). Catalysed by multifunctional 2-oxoglutarate metabolism enzyme: B7495_03420.
(5) [Dihydrolipoyllysine-residue succinyltransferase] S-succinyldihydrolipoyllysine => Succinyl-CoA + Enzyme N6-(dihydrolipoyl)lysine. Succinyl-CoA + Enzyme N6-(dihydrolipoyl)lysine <=> CoA + [Dihydrolipoyllysine-residue succinyltransferase] S-succinyldihydrolipoyllysine (R02570, EC 2.3.1.61). Catalysed by multifunctional 2-oxoglutarate metabolism enzyme: B7495_03420.
(6) Enzyme N6-(dihydrolipoyl)lysine => Enzyme N6-(lipoyl)lysine. Enzyme N6-(dihydrolipoyl)lysine + NAD+ <=> Enzyme N6-(lipoyl)lysine + NADH + H+ (R07618, EC 1.8.1.4). Catalysed by dihydrolipoyl dehydrogenase: lpdA (B7495_08320).
(7) Succinyl-CoA <=> Succinate. ATP + Succinate + CoA <=> ADP + Orthophosphate + Succinyl-CoA (R00405, EC 6.2.1.5). Catalysed by succinyl-CoA synthetase alpha subunit: B7495_13950; succinyl-CoA synthetase beta subunit: B7495_13955.
(8) Succinate <=> Fumarate. Quinone + Succinate <=> Hydroquinone + Fumarate (R02164, EC 1.3.5.1). Catalysed by succinate dehydrogenase flavoprotein subunit: B7495_02845; succinate dehydrogenase iron-sulfur subunit: B7495_02840; succinate dehydrogenase cytochrome b subunit: sdhC (B7495_02855); succinate dehydrogenase membrane anchor subunit: B7495_02850.
(9) Fumarate <=> (S)-Malate. (S)-Malate <=> Fumarate + H2O (R01082, EC 4.2.1.2). Catalysed by fumarate hydratase, class II: aspA (B7495_11595).
(10) (S)-Malate => Oxaloacetate. (S)-Malate + NAD+ <=> Oxaloacetate + NADH + H+ (R00342, EC 1.1.1.37). Catalysed by malate dehydrogenase: B7495_04120. Alternatively: (S)-Malate + Quinone <=> Oxaloacetate + Hydroquinone (R00361, EC 1.1.5.4). Catalysed by malate dehydrogenase (quinone): B7495_02325.

[Reaction sequence 4 (genes listed for only part of it)]
(1) Oxaloacetate + Propanoyl-CoA <=> 2-Methylcitrate. 2-Methylcitrate + CoA <=> Propanoyl-CoA + Oxaloacetate + H2O (R00931, EC 2.3.3.5). Catalysed by 2-methylcitrate synthase: B7495_03550.
(2) 2-Methylcitrate => 2-Methyl-trans-aconitate. Reaction R11263. No gene is listed for this step.
(3) 2-Methyl-trans-aconitate => (Z)-But-2-ene-1,2,3-tricarboxylate. Reaction R11264. No gene is listed for this step.
- Alternative to steps 2-3: 2-Methylcitrate => (Z)-But-2-ene-1,2,3-tricarboxylate. 2-Methylcitrate <=> (Z)-But-2-ene-1,2,3-tricarboxylate + H2O (R04424, EC 4.2.1.79). Catalysed by 2-methylcitrate dehydratase: B7495_03540.
(4) (Z)-But-2-ene-1,2,3-tricarboxylate <=> (2S,3R)-3-Hydroxybutane-1,2,3-tricarboxylate. (2S,3R)-3-Hydroxybutane-1,2,3-tricarboxylate <=> (Z)-But-2-ene-1,2,3-tricarboxylate + H2O (R04425, EC 4.2.1.99). Catalysed by aconitate hydratase A / 2-methylisocitrate dehydratase: acnA.
(5) (2S,3R)-3-Hydroxybutane-1,2,3-tricarboxylate <=> Succinate. (2S,3R)-3-Hydroxybutane-1,2,3-tricarboxylate <=> Pyruvate + Succinate (R00409, EC 4.1.3.30). Catalysed by isocitrate/methylisocitrate lyase: B7495_01490; methylisocitrate lyase: prpB (B7495_03545).
(6) Succinate <=> Fumarate. Reaction R02164 (B7495_02845, B7495_02840, sdhC, B7495_02850), as in step 8 of reaction sequence 3.
(7) Fumarate <=> (S)-Malate. Reaction R01082 (aspA), as in step 9 of reaction sequence 3.
(8) (S)-Malate => Oxaloacetate. Reaction R00342 (B7495_04120), as in step 10 of reaction sequence 3. Alternatively: Reaction R00361 (B7495_02325), as in step 10 of reaction sequence 3.

[Reaction sequence 5]
(1) Glycine + Lipoylprotein <=> [Protein]-S8-aminomethyldihydrolipoyllysine + CO2 (R03425, EC 1.4.4.2). Catalysed by glycine cleavage system P protein (glycine dehydrogenase): gcvP (B7495_05025).
(2) [Protein]-S8-aminomethyldihydrolipoyllysine + Tetrahydrofolate <=> Dihydrolipoylprotein + 5,10-Methylenetetrahydrofolate + Ammonia (R04125, EC 2.1.2.10). Catalysed by glycine cleavage system T protein (aminomethyltransferase): gcvT (B7495_05015).
(3) Dihydrolipoylprotein => Lipoylprotein. Dihydrolipoylprotein + NAD+ <=> Lipoylprotein + NADH + H+ (R03815, EC 1.8.1.4). Catalysed by dihydrolipoyl dehydrogenase: lpdA.
(4) From the substrate of step 2: Glycine + Tetrahydrofolate => Ammonia + 5,10-Methylenetetrahydrofolate. Glycine + Tetrahydrofolate + NAD+ <=> 5,10-Methylenetetrahydrofolate + Ammonia + CO2 + NADH + H+ (R01221, EC 1.4.1.27). Catalysed by glycine cleavage system P protein (glycine dehydrogenase): gcvP; dihydrolipoyl dehydrogenase: lpdA; glycine cleavage system T protein (aminomethyltransferase): gcvT; glycine cleavage system H protein: gcvH (B7495_05020).

[Reaction sequence 6]
(1) 3-Phospho-D-glycerate => 3-Phosphonooxypyruvate. 3-Phospho-D-glycerate + NAD+ <=> 3-Phosphonooxypyruvate + NADH + H+ (R01513, EC 1.1.1.95). Catalysed by D-3-phosphoglycerate dehydrogenase / 2-oxoglutarate reductase: B7495_11285.
(2) 3-Phosphonooxypyruvate => O-Phospho-L-serine. O-Phospho-L-serine + 2-Oxoglutarate <=> 3-Phosphonooxypyruvate + L-Glutamate (R04173, EC 2.6.1.52). Catalysed by phosphoserine aminotransferase: B7495_13435.
(3) O-Phospho-L-serine => L-Serine. O-Phospho-L-serine + H2O <=> L-Serine + Orthophosphate (R00582, EC 3.1.3.3). Catalysed by phosphoserine phosphatase: serB (B7495_08725).

[Reaction sequence 7]
(1) L-Serine => O-Acetyl-L-serine. L-Serine + Acetyl-CoA <=> O-Acetyl-L-serine + CoA (R00586, EC 2.3.1.30). Catalysed by serine O-acetyltransferase: cysE (B7495_04040).
(2) O-Acetyl-L-serine + Hydrogen sulfide => L-Cysteine. O-Acetyl-L-serine + Hydrogen sulfide <=> L-Cysteine + Acetate (R00897, EC 2.5.1.47). Catalysed by cysteine synthase: cysK (B7495_04045).

[Reaction sequence 8]
(1) Acetyl-CoA <=> Acetyl phosphate. Acetyl-CoA + Orthophosphate <=> CoA + Acetyl phosphate (R00230, EC 2.3.1.8). Catalysed by phosphate acetyltransferase: B7495_02150.
(2) Acetyl phosphate <=> Acetate. ATP + Acetate <=> ADP + Acetyl phosphate (R00315, EC 2.7.2.1). Catalysed by acetate kinase: B7495_02155.

[Reaction sequence 9 (genes listed for only part of it)]
(1) CO2 + D-Ribulose 1,5-bisphosphate => 3-Phospho-D-glycerate. Reaction R00024. No gene is listed for this step.
(2) 3-Phospho-D-glycerate <=> 3-Phospho-D-glyceroyl phosphate. Reaction R01512 (pgk), as in step 7 of reaction sequence 2.
(3) 3-Phospho-D-glyceroyl phosphate <=> D-Glyceraldehyde 3-phosphate. Reaction R01061 (gap), as in step 6 of reaction sequence 2.
(4) D-Glyceraldehyde 3-phosphate <=> Glycerone phosphate. Reaction R01015 (B7495_08835), as in step 5 of reaction sequence 2.
(5) D-Glyceraldehyde 3-phosphate + Glycerone phosphate <=> D-Fructose 1,6-bisphosphate. Reaction R01068 (B7495_11560), as in step 4 of reaction sequence 2.
(6) D-Fructose 1,6-bisphosphate => D-Fructose 6-phosphate. D-Fructose 1,6-bisphosphate + H2O <=> D-Fructose 6-phosphate + Orthophosphate (R00762, EC 3.1.3.11). Catalysed by fructose-1,6-bisphosphatase II: glpX (B7495_09315), glpX (B7495_11555).
(7) D-Fructose 6-phosphate + D-Glyceraldehyde 3-phosphate <=> D-Erythrose 4-phosphate + D-Xylulose 5-phosphate. Reaction R01067 (B7495_08795, tkt), as in step 8 of reaction sequence 1.
(8) D-Erythrose 4-phosphate + Glycerone phosphate => Sedoheptulose 1,7-bisphosphate. Sedoheptulose 1,7-bisphosphate <=> Glycerone phosphate + D-Erythrose 4-phosphate (R01829, EC 4.1.2.13). Catalysed by fructose-bisphosphate aldolase, class II: B7495_11560.
(9) From the product of step 7: D-Erythrose 4-phosphate + D-Fructose 6-phosphate <=> Sedoheptulose 7-phosphate + D-Glyceraldehyde 3-phosphate. Reaction R08575 (tal), as in step 7 of reaction sequence 1.
(10) From the product of step 8: Sedoheptulose 1,7-bisphosphate => Sedoheptulose 7-phosphate. Reaction R01845. No gene is listed for this step.
(11) Sedoheptulose 7-phosphate + D-Glyceraldehyde 3-phosphate <=> D-Ribose 5-phosphate + D-Xylulose 5-phosphate. Reaction R01641 (B7495_08795, tkt), as in step 6 of reaction sequence 1.
(12) D-Ribose 5-phosphate <=> D-Ribulose 5-phosphate. Reaction R01056 (B7495_09800), as in step 5 of reaction sequence 1.
(13) From the product of step 11: D-Xylulose 5-phosphate <=> D-Ribulose 5-phosphate. Reaction R01529 (rpe), as in step 4 of reaction sequence 1.
(14) D-Ribulose 5-phosphate => D-Ribulose 1,5-bisphosphate. Reaction R01523. No gene is listed for this step.

[Reaction sequence 10 (genes listed for only part of it)]
(1) D-Gluconic acid => 2-Dehydro-3-deoxy-D-gluconate. Reaction R01538. No gene is listed for this step.
(2) 2-Dehydro-3-deoxy-D-gluconate => 2-Dehydro-3-deoxy-6-phospho-D-gluconate. ATP + 2-Dehydro-3-deoxy-D-gluconate <=> ADP + 2-Dehydro-3-deoxy-6-phospho-D-gluconate (R01541, EC 2.7.1.45). Catalysed by 2-dehydro-3-deoxygluconokinase: B7495_14905.
(3) 2-Dehydro-3-deoxy-6-phospho-D-gluconate <=> D-Glyceraldehyde 3-phosphate + Pyruvate (R05605, EC 4.1.2.14). Catalysed by 2-dehydro-3-deoxyphosphogluconate aldolase / (4S)-4-hydroxy-2-oxoglutarate aldolase: B7495_14900.
(4) D-Glyceraldehyde 3-phosphate <=> 3-Phospho-D-glyceroyl phosphate. Reaction R01061 (gap), as in step 6 of reaction sequence 2.
(5) 3-Phospho-D-glyceroyl phosphate <=> 3-Phospho-D-glycerate. Reaction R01512 (pgk), as in step 7 of reaction sequence 2.

[Further reactions]
- Acetyl-CoA => Malonyl-CoA. ATP + Acetyl-CoA + HCO3- <=> ADP + Orthophosphate + Malonyl-CoA (R00742, EC 6.4.1.2). Catalysed by acetyl-CoA/propionyl-CoA/long-chain acyl-CoA carboxylase, biotin carboxylase, biotin carboxyl carrier protein: B7495_02935.
- Propanoyl-CoA => (S)-Methylmalonyl-CoA. ATP + Propanoyl-CoA + HCO3- <=> ADP + Orthophosphate + (S)-Methylmalonyl-CoA (R01859, EC 6.4.1.3). Catalysed by acetyl-CoA/propionyl-CoA/long-chain acyl-CoA carboxylase, biotin carboxylase, biotin carboxyl carrier protein: B7495_02935; propionyl-CoA/long-chain acyl-CoA carboxylase carboxyl transferase subunit: B7495_02970.
- Acetoacetyl-CoA <=> Acetyl-CoA. 2 Acetyl-CoA <=> CoA + Acetoacetyl-CoA (R00238, EC 2.3.1.9). Catalysed by acetyl-CoA C-acetyltransferase: B7495_09710.
- Pyruvate => Phosphoenolpyruvate. ATP + Pyruvate + H2O <=> AMP + Phosphoenolpyruvate + Orthophosphate (R00199, EC 2.7.9.2). Catalysed by pyruvate, water dikinase: B7495_06875.
- Pyruvate => Oxaloacetate. ATP + Pyruvate + HCO3- <=> ADP + Orthophosphate + Oxaloacetate (R00344, EC 6.4.1.1). Catalysed by pyruvate carboxylase: B7495_07605.
- Hydrogen peroxide => Oxygen. 2 Hydrogen peroxide <=> Oxygen + 2 H2O (R00009, EC 1.11.1.6). Catalysed by catalase: B7495_03605.
- Glycine => L-Serine. 5,10-Methylenetetrahydrofolate + Glycine + H2O <=> Tetrahydrofolate + L-Serine (R00945, EC 2.1.2.1). Catalysed by glycine hydroxymethyltransferase: B7495_13805.
- (S)-Malate <=> Pyruvate. (S)-Malate + NAD+ <=> Pyruvate + CO2 + NADH + H+ (R00214, EC 1.1.1.38). Catalysed by malate dehydrogenase (oxaloacetate-decarboxylating): B7495_15735.
- 5,10-Methylenetetrahydromethanopterin => 5-Methyl-5,6,7,8-tetrahydromethanopterin. 5,10-Methylenetetrahydromethanopterin + Reduced coenzyme F420 <=> 5-Methyl-5,6,7,8-tetrahydromethanopterin + Coenzyme F420 (R04464, EC 1.5.98.2). Catalysed by 5,10-methylenetetrahydromethanopterin reductase: B7495_09995.
- Acetate => Acetyl-CoA. ATP + Acetate + CoA <=> AMP + Diphosphate + Acetyl-CoA (R00235, EC 6.2.1.1). Catalysed by acetyl-CoA synthetase: acs (B7495_02495), B7495_04975, B7495_06855, acs (B7495_16240).
- 10-Formyltetrahydrofolate => 5,10-Methenyltetrahydrofolate. 5,10-Methenyltetrahydrofolate + H2O <=> 10-Formyltetrahydrofolate + H+ (R01655, EC 3.5.4.9). Catalysed by methylenetetrahydrofolate dehydrogenase (NADP+) / methenyltetrahydrofolate cyclohydrolase: B7495_13800.
- 5,10-Methenyltetrahydrofolate => 5,10-Methylenetetrahydrofolate. 5,10-Methylenetetrahydrofolate + NADP+ <=> 5,10-Methenyltetrahydrofolate + NADPH (R01220, EC 1.5.1.5). Catalysed by methylenetetrahydrofolate dehydrogenase (NADP+) / methenyltetrahydrofolate cyclohydrolase: B7495_13800.
- 5,10-Methylenetetrahydrofolate => 5-Methyltetrahydrofolate. 5-Methyltetrahydrofolate + NAD+ <=> 5,10-Methylenetetrahydrofolate + NADH + H+ (R07168, EC 1.5.1.54). Catalysed by methylenetetrahydrofolate reductase (NADH): B7495_05720.
- Propanoyl-CoA => Propenoyl-CoA. Propanoyl-CoA + Oxygen <=> Propenoyl-CoA + Hydrogen peroxide (R12356, EC 1.3.3.6). Catalysed by acyl-CoA oxidase: B7495_15385.
- 3-Oxopropanoate => Acetyl-CoA. 3-Oxopropanoate + CoA + NAD+ <=> Acetyl-CoA + CO2 + NADH + H+ (R00705, EC 1.2.1.18, 1.2.1.27). Catalysed by malonate-semialdehyde dehydrogenase (acetylating) / methylmalonate-semialdehyde dehydrogenase: mmsA (B7495_15900).
- 3-Oxopropanoate => Acetyl-CoA. 3-Oxopropanoate + CoA + NADP+ <=> Acetyl-CoA + CO2 + NADPH + H+ (R00706, EC 1.2.1.18). Catalysed by malonate-semialdehyde dehydrogenase (acetylating) / methylmalonate-semialdehyde dehydrogenase: mmsA.
- Isocitrate => Glyoxylate. Isocitrate <=> Succinate + Glyoxylate (R00479, EC 4.1.3.1). Catalysed by isocitrate/methylisocitrate lyase: B7495_01490.
- Pyruvate => Acetyl-CoA. Pyruvate + CoA + NAD+ <=> Acetyl-CoA + CO2 + NADH + H+ (R00209, EC 1.2.1.104). Catalysed by pyruvate dehydrogenase E1 component: aceE (B7495_08185); dihydrolipoyl dehydrogenase: lpdA; pyruvate dehydrogenase E2 component (dihydrolipoyllysine-residue acetyltransferase): sucB (B7495_08315).
- Butanoyl-CoA => Crotonoyl-CoA. Butanoyl-CoA + FAD <=> FADH2 + Crotonoyl-CoA (R01175, EC 1.3.3.6). Catalysed by acyl-CoA oxidase: B7495_15385.
- 2-Oxoglutarate => Succinyl-CoA. 2-Oxoglutarate + CoA + NAD+ <=> Succinyl-CoA + CO2 + NADH + H+ (R08549, EC 1.2.1.105). Catalysed by dihydrolipoyl dehydrogenase: lpdA; multifunctional 2-oxoglutarate metabolism enzyme: B7495_03420.
- alpha-D-Glucose 6-phosphate <=> beta-D-Fructose 6-phosphate (R02740, EC 5.3.1.9). Catalysed by glucose-6-phosphate isomerase: B7495_08805.
- L-Serine => Ammonia + Pyruvate. L-Serine <=> Pyruvate + Ammonia (R00220, EC 4.3.1.17, 4.3.1.19). Catalysed by L-serine dehydratase: B7495_11950; threonine dehydratase: B7495_11640.
- D-Gluconic acid => 6-Phospho-D-gluconate. ATP + D-Gluconic acid <=> ADP + 6-Phospho-D-gluconate (R01737, EC 2.7.1.12). Catalysed by gluconokinase: B7495_00305.
- Formaldehyde => Formate. Formaldehyde + NAD+ + H2O <=> Formate + NADH + H+ (R00604, EC 1.2.1.46). Catalysed by glutathione-independent formaldehyde dehydrogenase: fdhA (B7495_05450).
- Formamide => Formate + Ammonia. Formamide + H2O <=> Formate + Ammonia (R00524, EC 3.5.1.49). Catalysed by formamidase: B7495_00170.

This pathway is Carbon metabolism - Cryobacterium sp. LW097.
KEGG pathway cry01200
Class: Pathway map

[Modules complete in this genome]
- Serine biosynthesis, glycerate-3P => serine (M00020)
- Cysteine biosynthesis, serine => cysteine (M00021)
- Citrate cycle, first carbon oxidation, oxaloacetate => 2-oxoglutarate (M00010)
- Citrate cycle, second carbon oxidation, 2-oxoglutarate => oxaloacetate (M00011)
- Glyoxylate cycle (M00012)
- Glycolysis, core module involving three-carbon compounds (M00002)
- Pentose phosphate pathway (Pentose phosphate cycle) (M00004)
- Pentose phosphate pathway, oxidative phase, glucose-6P => ribulose-5P (M00006)
- Glycolysis (Embden-Meyerhof pathway), glucose => pyruvate (M00001)
- Pentose phosphate pathway, non-oxidative phase, fructose-6P => ribose-5P (M00007)
- Citrate cycle (TCA cycle, Krebs cycle) (M00009)
- Glycine cleavage system (M00621)
- Phosphate acetyltransferase-acetate kinase pathway, acetyl-CoA => acetate (M00579)
- Pyruvate oxidation, pyruvate => acetyl-CoA (M00307)
- Methylcitrate cycle (M00982)
